D-Alanine metabolism in Paenibacillus bovis
Subsystem of KBase model GCF_001421015.1, a genome-scale metabolic model of Paenibacillus bovis. It holds 3 reactions and 2 genes.
The model file names no subsystems; reactions are grouped by the subsystem or pathway that their identifiers have in BiGG, VMH, KEGG or MetaCyc, so a group may be only a fragment of its pathway.

reaction | equation | compartment | EC | gene rule | PMID
rxn00283_c0: alanine racemase | L-Alanine <-> D-Alanine | cytosol | 5.1.1.1 | AR543_RS08410 | -
rxn00849_c0: D-Alanine:2-oxoglutarate aminotransferase | 2-Oxoglutarate + D-Alanine <-> Pyruvate + D-Glutamate | cytosol | 2.6.1.21 | AR543_RS15840 | -
rxn00851_c0: D-AlanineD-Alanine ligase (ADP-forming) | ATP + 2 D-Alanine -> ADP + Phosphate + H+ + Ala-Ala | cytosol | 6.3.2.4 | - | -